SRR9220250.asm1 (Gibbons-Lab/2021_microbiome_course_data): Transport, ABC system
Organism: an organism or community that the file does not name
5 reactions and 9 genes.
The model file names no subsystems; reactions are grouped by the subsystem or pathway that their identifiers have in BiGG, VMH, KEGG or MetaCyc, so a group may be only a fragment of its pathway.

reaction | equation | compartment | EC | gene rule | PMID
4ABUTabcpp: GABA transport via ABC system  periplasm | 4-Aminobutanoate [periplasm] + ATP [cytosol] + H2O [cytosol] -> 4-Aminobutanoate [cytosol] + ADP [cytosol] + H+ [cytosol] + Phosphate [cytosol] | several | - | k141_50_87 | -
ALAGLUabcpp: L Alaninylglutamate  LalaLglu  transport via ABC system  periplasm | L-alanine-L-glutamate [periplasm] + ATP [cytosol] + H2O [cytosol] -> L-alanine-L-glutamate [cytosol] + ADP [cytosol] + H+ [cytosol] + Phosphate [cytosol] | several | - | (k141_22_58 and k141_81_40 and k141_90_164) or (k141_22_58 and k141_81_40 and k141_90_164 and k141_90_168) | -
PACALtabcpp: Phenylacetaldehyde transport via ABC system  periplasm | ATP [cytosol] + H2O [cytosol] + Phenylacetaldehyde [periplasm] -> ADP [cytosol] + H+ [cytosol] + Phenylacetaldehyde [cytosol] + Phosphate [cytosol] | several | - | k141_4_8 | -
PEAtabcpp: Phenyl ethylamine transport via ABC system  periplasm | ATP [cytosol] + H2O [cytosol] + Phenethylamine [periplasm] -> ADP [cytosol] + H+ [cytosol] + Phenethylamine [cytosol] + Phosphate [cytosol] | several | - | k141_4_8 | -
UREAabcpp: Urea transport via ABC system (periplasm) | ATP [cytosol] + H2O [cytosol] + Urea [periplasm] -> ADP [cytosol] + H+ [cytosol] + Phosphate [cytosol] + Urea [cytosol] | several | - | k141_68_43 and k141_68_45 and k141_68_46 | -

Genes: k141_50_87, k141_22_58, k141_81_40, k141_90_164, k141_90_168, k141_4_8, k141_68_43, k141_68_45, k141_68_46